A KEGG organism pathway
Organism: Staphylococcus aureus subsp. aureus Mu50 (MRSA/VISA) (Prokaryotes > Bacteria > Bacilli > Staphylococcus)
Derived from the reference map by orthology, which does not show that the pathway is active here.

Genes
- ddlA (SAV2083): D-alanine-D-alanine ligase [K01921; EC 6.3.2.4]
- SAV1399: Alanine racemase 2 [K01775; EC 5.1.1.1]
- alr (SAV2070): alanine racemase [K01775; EC 5.1.1.1]
- murF (SAV2082): UDP-N-acetylmuramoylalanyl-D-glutamyl-2,6-diaminopimelate-D-alanyl-D-alanyl ligase [K01929; EC 6.3.2.10]
- mraY (SAV1182): phospho-N-muramic acid-pentapeptide translocase [K01000; EC 2.7.8.13]
- murG (SAV1418): undecaprenyl-PP-MurNAc-pentapeptide-UDPGlcNAc GlcNAc transferase [K02563; EC 2.4.1.227]

The pathway described above: Vancomycin resistance - Staphylococcus aureus subsp. aureus Mu50 (MRSA/VISA)
KEGG pathway sav01502
Class: Human Diseases > Drug resistance: antimicrobial
